EMBL GEMs Neisseria shayeganii 871: genome-scale metabolic model of Neisseria shayeganii 871
Built automatically with CarveMe from the RefSeq genome (Machado et al. 2018, PMID 30192979).

The model has 1420 reactions, 1069 metabolites and 550 genes. Metabolites by compartment: cytosol 763, periplasm 187, extracellular space 119.
The model file names no subsystems; reactions are grouped by the subsystem or pathway that their identifiers have in BiGG, VMH, KEGG or MetaCyc, so a group may be only a fragment of its pathway.

Subsystems (reactions, genes):
- Glycerophospholipid metabolism: 165, 20
- Exchange and demand reactions: 121, 0
- Cell Envelope Biosynthesis: 111, 34
- Cofactor and Prosthetic Group Biosynthesis: 107, 92
- Transport, Inner Membrane: 95, 37
- Nucleotide Salvage Pathway: 75, 32
- Transport, Outer Membrane Porin: 58, 2
- Membrane Lipid Metabolism: 49, 25
- Lipopolysaccharide Biosynthesis / Recycling: 48, 21
- Alternate Carbon Metabolism: 40, 27
- Transport, extracellular: 36, 16
- Transport: 34, 37
- Murein Recycling: 32, 21
- Arginine and proline metabolism: 30, 28
- Inorganic Ion Transport and Metabolism: 27, 16
- PHAs Metabolism: 24, 2
- Methionine Metabolism: 22, 10
- Purine and Pyrimidine Biosynthesis: 21, 18
- Tyrosine, Tryptophan, and Phenylalanine Metabolism: 19, 18
- Transport, Outer Membrane: 18, 2
- Valine, leucine, and isoleucine metabolism: 16, 12
- Glycolysis / Gluconeogenesis: 15, 18
- Reactions with no subsystem: 13, 7
- Threonine and Lysine Metabolism: 13, 13
- Oxidative Phosphorylation: 12, 13
- Citric Acid Cycle: 11, 15
- Murein Biosynthesis: 11, 6
- Cysteine Metabolism: 10, 11
- Glycine and Serine Metabolism: 10, 8
- Histidine metabolism: 10, 10
- Tyrosine metabolism: 8, 4
- Lysine metabolism: 8, 7
- Alanine and Aspartate Metabolism: 7, 6
- Folate Metabolism: 7, 9
- 4 hydroxyphenylacetate catabolism: 6, 5
- Pentose phosphate pathway: 6, 5
- Anaplerotic Reactions: 6, 7
- Aromatic Compounds Degradation, B Ketoadipate pathway: 5, 1
- Lipids: 5, 1
- Pyruvate metabolism: 5, 5
- Glyoxylate and dicarboxylate metabolism: 4, 7
- Glutamate metabolism: 4, 5
- Methylglyoxal Metabolism: 4, 3
- Amino acids and related molecules: 4, 2
- NAD Metabolism: 4, 2
- Valine, leucine and isoleucine degradation: 3, 4
- Fatty acid activation: 3, 1
- Glycine, serine, alanine, and threonine metabolism: 3, 3
- Fatty Acid Degradation: 2, 2
- Vitamins and Cofactor Biosynthesis: 2, 2
- Nucleotides and nucleic acids: 2, 1
- TCA cycle: 2, 2
- Sulfur metabolism: 2, 1
- ATP-driven transport: 2, 1
- Aromatic Compound degradation: 2, 0
- Aromatic Compounds Degradation, Toluene Pathway: 2, 2
- Other Amino Acid Metabolism: 2, 1
- Nucleotides: 2, 1
- Purine metabolism: 2, 1
- Pyrimidine metabolism: 2, 1
- Riboflavin metabolism: 2, 3
- Energy Metabolism: 2, 1
- Carbohydrates and related molecules: 2, 1
- Nitrogen metabolism: 2, 1
- Glutathione metabolism: 2, 2
- Fructose and mannose metabolism: 2, 2
- Biomass and maintenance functions: 2, 4
- Gluconeogenesis: 2, 2
- Respiration: 2, 2
- Benzoate degradation: 1, 1
- Urea cycle and metabolism of amino groups: 1, 1
- Aminosugars metabolism: 1, 0
- Thiamine metabolism: 1, 0
- Purine metabolism (De novo): 1, 2
- Alternate Carbon and Nitrogen source, Amines and Polyamines Metabolism: 1, 0
- Tetrahydrobiopterin: 1, 0
- Pyrimidine catabolism: 1, 1
- Phosphate and sulfur: 1, 0
- Membrane bioenergetics: 1, 1
- Membrane Metabolism: 1, 0
- Glycerolipid metabolism: 1, 1
- Glyoxylate Metabolism: 1, 1
- Butanoate metabolism: 1, 1
- Terpenoid backbone biosynthesis: 1, 1
- Nucleotide Metabolism: 1, 1
- Polyprenyl Metabolism: 1, 1
- Other: 1, 0
- Nitrite metabolism: 1, 1
- Arabinogalactan biosynthesis: 1, 0
- Central Metabolism: 1, 2
- Amino Acid Metabolism: 1, 1
- Aromatic Acid Breakdown: 1, 0
- Homogentisate Pathway: 1, 1
- Fatty Acid Metabolism: 1, 0
- Vitamin B6 metabolism: 1, 2
- Pyridoxine Metabolism: 1, 1
- Secondary transporters: 1, 0
- Glycine, serine and threonine metabolism: 1, 1
- Oxidoreduction of electron transfer metabolites: 1, 1
- Lipopolysaccharide biosynthesis: 1, 1
- Cofactor and Prosthetic Group Metabolism: 1, 3
- Tryptophan metabolism: 1, 1

Biomass reaction Biomass reaction: 0.000215957 10-Formyltetrahydrofolate + 0.497466 L-Alanine + 0.000215957 S-Adenosyl-L-methionine + 0.286451 L-Arginine + 0.233442 L-Asparagine + 0.233442 L-Aspartate + 52.4155 ATP + 0.00504062 Calcium + 0.00504062 Chloride + 0.000557809 Coenzyme A + 9.68419e-05 Co2+ + 0.129292 CTP + 0.000686609 Cu2+ + 0.0886878 L-Cysteine + 0.0253397 DATP + 0.0261638 DCTP + 0.0261638 DGTP + 0.0253397 DTTP + 0.000215957 Flavin adenine dinucleotide oxidized + 0.00650293 Fe2+ + 0.00756142 Fe3+ + 0.254849 L-Glutamine + 0.254849 L-Glutamate + 0.59329 Glycine + 0.208303 GTP + 47.0666 H2O + 0.0917461 L-Histidine + 0.281354 L-Isoleucine + 0.189029 Potassium + 0.436303 L-Leucine + 0.332324 L-Lysine + 0.148832 L-Methionine + 0.00840103 Magnesium + 0.000215957 5,10-Methylenetetrahydrofolate + 0.000669178 Mn2+ + 9.68419e-05 Menaquinol 8 + 0.00177318 Nicotinamide adenine dinucleotide + 0.000432883 Nicotinamide adenine dinucleotide phosphate + 0.179414 L-Phenylalanine + 0.214074 L-Proline + 0.000215957 Pyridoxal 5'-phosphate + 0.000215957 Riboflavin + 0.208977 L-Serine + 0.004201 Sulfate + 0.000215957 5,6,7,8-Tetrahydrofolate + 0.000215957 Thiamine diphosphate + 0.245675 L-Threonine + 0.0550478 L-Tryptophan + 0.133541 L-Tyrosine + 0.0968419 Undecaprenyl-diphospho-N-acetylmuramoyl-(N-acetylglucosamine)-L-ala-D-glu-meso-2,6-diaminopimeloyl-D-ala-D-ala + 0.139553 UTP + 0.409798 L-Valine + 0.000330231 Zinc => 52.2462 ADP + 52.2462 H+ + 52.242 Phosphate + 0.749462 Diphosphate